KBase model GCF_000317305.3: Galactose metabolism
Organism: Mycolicibacterium neoaurum VKM Ac-1815D
4 reactions and 9 genes.
The model file names no subsystems; reactions are grouped by the subsystem or pathway that their identifiers have in BiGG, VMH, KEGG or MetaCyc, so a group may be only a fragment of its pathway.

- UDP-glucose <-> UDP-galactose in the cytosol. UDPglucose 4-epimerase (EC 5.1.3.2), encoded by D174_RS24710 and D174_RS20995 and D174_RS23945 and D174_RS03235 and D174_RS05510.
- UDP-galactose <-> UDP-D-galacto-1,4-furanose in the cytosol. UDP-D-galactopyranose furanomutase (EC 5.4.99.9), encoded by D174_RS00455.
- NAD + Galactitol 1-phosphate <-> NADH + H+ + D-Tagatose 6-phosphate in the cytosol. Galactitol-1-phosphate:NAD oxidoreductase (EC 1.1.1.-, 1.1.1.251), encoded by D174_RS11325.
- ATP + D-Tagatose 6-phosphate <-> ADP + H+ + D-Tagatose 1,6-biphosphate in the cytosol. ATP:D-tagatose-6-phosphate 1-phosphotransferase (EC 2.7.1.11, 2.7.1.144, 2.7.1.56), encoded by D174_RS01795 or D174_RS10365.

Genes: D174_RS01795, D174_RS10365, D174_RS24710, D174_RS20995, D174_RS23945, D174_RS03235, D174_RS05510, D174_RS00455, D174_RS11325